Pathway: Degradation of flavonoids - Variovorax paradoxus S110
KEGG pathway vap00946
Organism: Variovorax paradoxus S110 (Prokaryotes > Bacteria > Betaproteobacteria > Variovorax)
The steps and any description are KEGG's general ones. This genome's genes are matched to them by orthology.
Class: Metabolism > Biosynthesis of other secondary metabolites

Reactions
Daidzin => Daidzein. Daidzin + H2O <=> Daidzein + beta-D-Glucose (R13051, EC 3.2.1.21). Catalysed by beta-glucosidase: Vapar_5523, Vapar_3136.
Genistin => Genistein. Genistin + H2O <=> Genistein + beta-D-Glucose (R13052, EC 3.2.1.21). Catalysed by beta-glucosidase: Vapar_5523, Vapar_3136.
Isoquercitrin => Quercetin. Isoquercitrin + H2O <=> Quercetin + beta-D-Glucose (R13065, EC 3.2.1.21). Catalysed by beta-glucosidase: Vapar_5523, Vapar_3136.
Naringenin 7-O-beta-D-glucoside => Naringenin. Naringenin 7-O-beta-D-glucoside + H2O <=> Naringenin + beta-D-Glucose (R13081, EC 3.2.1.21). Catalysed by beta-glucosidase: Vapar_5523, Vapar_3136.
